EMBL GEMs Streptomyces alni CGMCC 4 3510: Oxidative Phosphorylation
Organism: Streptomyces alni CGMCC 4 3510
18 reactions and 29 genes.
The model file names no subsystems; reactions are grouped by the subsystem or pathway that their identifiers have in BiGG, VMH, KEGG or MetaCyc, so a group may be only a fragment of its pathway.

1. Glucose dehydrogenase (ubiquinone-8 as acceptor) (periplasm) (GLCDpp)
   Ubiquinone-8 [cytosol] + D-Glucose [periplasm] + H2O [periplasm] -> Ubiquinol-8 [cytosol] + D-Gluconate [periplasm] + H+ [periplasm]
   Genes: WP_093716126.1

2. L-Lactate dehydrogenase (ubiquinone) (L_LACD2), EC 1.1.2.3
   L-Lactate + Ubiquinone-8 -> Pyruvate + Ubiquinol-8  (cytosol)
   Genes: WP_093711681.1 and WP_093716335.1 and WP_093716336.1

3. Pyruvate oxidase (POX)
   H2O + Pyruvate + Ubiquinone-8 -> Acetate + CO2 + Ubiquinol-8  (cytosol)
   Genes: WP_093711220.1

4. NADH dehydrogenase (ubiquinone-8 ) (NADH5)
   H+ + NADH + Ubiquinone-8 -> NAD+ + Ubiquinol-8  (cytosol)
   Genes: WP_093713995.1

5. NADH dehydrogenase (demethylmenaquinone-8 & 0 protons) (NADH9)
   2-Demethylmenaquinone 8 + H+ + NADH -> 2-Demethylmenaquinol 8 + NAD+  (cytosol)
   Genes: WP_093713995.1

6. NADPH Quinone Reductase (Ubiquinone-8) (NADPHQR2)
   H+ + NADPH + Ubiquinone-8 -> NADP+ + Ubiquinol-8  (cytosol)
   Genes: WP_093711651.1 or WP_093716822.1 or WP_093716868.1

7. NADPH Quinone Reductase (2-Demethylmenaquinone-8) (NADPHQR4)
   2-Demethylmenaquinone 8 + H+ + NADPH -> 2-Demethylmenaquinol 8 + NADP+  (cytosol)
   Genes: WP_093716822.1

8. NAD transhydrogenase (NADTRHD), EC 1.6.1.3
   NAD+ + NADPH -> NADH + NADP+  (cytosol)
   Genes: WP_093715452.1

9. Nitrate reductase (Ubiquinol-8) (NO3R1)
   2 H+ [cytosol] + Nitrate [cytosol] + Ubiquinol-8 [cytosol] -> H2O [cytosol] + Nitrite [cytosol] + Ubiquinone-8 [cytosol] + 2 H+ [extracellular space]
   Genes: WP_093712365.1 and WP_093712366.1 and WP_093712367.1 and WP_093712657.1

10. Nitrite Reductase (NADH) (NTRIR2x), EC 1.7.1.4
   5 H+ + 3 NADH + Nitrite -> 2 H2O + 3 NAD+ + Ammonium  (cytosol)
   Genes: WP_093713420.1 and WP_093713951.1 and WP_093714013.1

11. QRr
   H+ + NADPH + Ubiquinone -> NADP+ + Ubiquinol  (cytosol)
   Genes: WP_093711909.1

12. Thioredoxin reductase (NADPH) (TRDR), EC 1.8.1.9
   H+ + NADPH + Oxidized thioredoxin -> NADP+ + Reduced thioredoxin  (cytosol)
   Genes: WP_093711648.1 or WP_093711970.1 or WP_093714839.1 or WP_093717715.1

13. CYO1a
   2 H+ [cytosol] + 2 Ferricytochrome c [cytosol] + Ubiquinol [cytosol] -> 2 H+ [extracellular space] + 2 Ferrocytochrome c C42H53FeN8O6S2 [cytosol] + Ubiquinone [cytosol]
   Genes: WP_093713703.1 and WP_093713704.1 and WP_093713705.1

14. CYO1b
   0.5 O2 + 2 Ferrocytochrome c C42H53FeN8O6S2 -> H2O + 2 Ferricytochrome c  (cytosol)
   Genes: WP_093713706.1 and WP_093713710.1 and WP_093713711.1 and WP_093714584.1

15. L-Lactate dehydrogenase (menaquinone) (L_LACD3), EC 1.1.2.3
   L-Lactate + Menaquinone 8 -> Menaquinol 8 + Pyruvate  (cytosol)
   Genes: WP_093711681.1 and WP_093716335.1 and WP_093716336.1

16. Nitrate reductase (Menaquinol-8) (NO3R2)
   2 H+ [cytosol] + Menaquinol 8 [cytosol] + Nitrate [cytosol] -> H2O [cytosol] + Menaquinone 8 [cytosol] + Nitrite [cytosol] + 2 H+ [extracellular space]
   Genes: WP_093712365.1 and WP_093712366.1 and WP_093712367.1 and WP_093712657.1

17. NADH dehydrogenase (menaquinone-8 & 0 protons) (NADH10)
   H+ + Menaquinone 8 + NADH -> Menaquinol 8 + NAD+  (cytosol)
   Genes: WP_093713995.1

18. NADPH Quinone Reductase (Menaquinone-8) (NADPHQR3)
   H+ + Menaquinone 8 + NADPH -> Menaquinol 8 + NADP+  (cytosol)
   Genes: WP_093716822.1

Genes: WP_093713703.1, WP_093713704.1, WP_093713705.1, WP_093713706.1, WP_093713710.1, WP_093713711.1, WP_093714584.1, WP_093716126.1, WP_093711681.1, WP_093716335.1, WP_093716336.1, WP_093713995.1, WP_093711651.1, WP_093716822.1, WP_093716868.1, WP_093715452.1, WP_093712365.1, WP_093712366.1, WP_093712367.1, WP_093712657.1, WP_093713420.1, WP_093713951.1, WP_093714013.1, WP_093711220.1, WP_093711909.1, WP_093711648.1, WP_093711970.1, WP_093714839.1, WP_093717715.1